# 2-Oxocarboxylic acid metabolism - Parabacteroides distasonis
KEGG pathway pdi01210
Organism: Parabacteroides distasonis (Prokaryotes > Bacteria > Bacteroidota > Parabacteroides)
Projected from a reference pathway through KEGG orthologs, so not all of it need apply to this organism.
Class: Pathway map

[Valine/isoleucine biosynthesis, pyruvate => valine / 2-oxobutanoate => isoleucine (module M00019, complete in this genome)]
Step 1: Pyruvate => (S)-2-Acetolactate. (S)-2-Acetolactate + CO2 <=> 2 Pyruvate (R00226, EC 2.2.1.6). Catalysed by acetolactate synthase I/II/III large subunit: BDI_2072; acetolactate synthase I/III small subunit: BDI_2071.
Step 2: (S)-2-Acetolactate <=> 3-Hydroxy-3-methyl-2-oxobutanoic acid (R05071, EC 1.1.1.86). Catalysed by ketol-acid reductoisomerase: BDI_2069.
Step 3: 3-Hydroxy-3-methyl-2-oxobutanoic acid => (R)-2,3-Dihydroxy-3-methylbutanoate. (R)-2,3-Dihydroxy-3-methylbutanoate + NADP+ <=> 3-Hydroxy-3-methyl-2-oxobutanoic acid + NADPH + H+ (R04440, EC 1.1.1.86). Catalysed by ketol-acid reductoisomerase: BDI_2069.
Alternative to steps 2-3: (S)-2-Acetolactate => (R)-2,3-Dihydroxy-3-methylbutanoate. (R)-2,3-Dihydroxy-3-methylbutanoate + NADP+ <=> (S)-2-Acetolactate + NADPH + H+ (R04439, EC 1.1.1.86). Catalysed by ketol-acid reductoisomerase: BDI_2069.
Step 4: (R)-2,3-Dihydroxy-3-methylbutanoate => 3-Methyl-2-oxobutanoic acid. (R)-2,3-Dihydroxy-3-methylbutanoate <=> 3-Methyl-2-oxobutanoic acid + H2O (R04441, EC 4.2.1.9). Catalysed by dihydroxy-acid dehydratase: BDI_0172, BDI_2073.
Step 5: 3-Methyl-2-oxobutanoic acid <=> L-Valine. L-Valine + 2-Oxoglutarate <=> 3-Methyl-2-oxobutanoic acid + L-Glutamate (R01214, EC 2.6.1.42). Catalysed by branched-chain amino acid aminotransferase: BDI_1775.
Step 6: New starting compound: 2-Oxobutanoate => (S)-2-Aceto-2-hydroxybutanoate. Pyruvate + 2-Oxobutanoate <=> (S)-2-Aceto-2-hydroxybutanoate + CO2 (R08648, EC 2.2.1.6). Catalysed by acetolactate synthase I/II/III large subunit: BDI_2072; acetolactate synthase I/III small subunit: BDI_2071.
Step 7: (S)-2-Aceto-2-hydroxybutanoate <=> (R)-3-Hydroxy-3-methyl-2-oxopentanoate (R05069, EC 1.1.1.86). Catalysed by ketol-acid reductoisomerase: BDI_2069.
Step 8: (R)-3-Hydroxy-3-methyl-2-oxopentanoate => (R)-2,3-Dihydroxy-3-methylpentanoate. (R)-2,3-Dihydroxy-3-methylpentanoate + NADP+ <=> (R)-3-Hydroxy-3-methyl-2-oxopentanoate + NADPH + H+ (R05068, EC 1.1.1.86). Catalysed by ketol-acid reductoisomerase: BDI_2069.
Step 9: (R)-2,3-Dihydroxy-3-methylpentanoate => (S)-3-Methyl-2-oxopentanoic acid. (R)-2,3-Dihydroxy-3-methylpentanoate <=> (S)-3-Methyl-2-oxopentanoic acid + H2O (R05070, EC 4.2.1.9). Catalysed by dihydroxy-acid dehydratase: BDI_0172, BDI_2073.
Step 10: (S)-3-Methyl-2-oxopentanoic acid <=> L-Isoleucine. L-Isoleucine + 2-Oxoglutarate <=> (S)-3-Methyl-2-oxopentanoic acid + L-Glutamate (R02199, EC 2.6.1.42). Catalysed by branched-chain amino acid aminotransferase: BDI_1775.

[Citrate cycle, first carbon oxidation, oxaloacetate => 2-oxoglutarate (module M00010, complete in this genome)]
Step 1: Oxaloacetate + Acetyl-CoA => Citrate. Citrate + CoA <=> Acetyl-CoA + H2O + Oxaloacetate (R00351, EC 2.3.3.1, 2.3.3.5). Catalysed by citrate synthase: BDI_1076.
Step 2: Citrate => Isocitrate. Citrate <=> cis-Aconitate + H2O (R01325, EC 4.2.1.3). Catalysed by aconitate hydratase: BDI_1074. Then: Isocitrate <=> cis-Aconitate + H2O (R01900, EC 4.2.1.3). Catalysed by aconitate hydratase: BDI_1074. Alternatively: Citrate <=> Isocitrate (R01324, EC 4.2.1.3). Catalysed by aconitate hydratase: BDI_1074.
Step 3: Isocitrate => 2-Oxoglutarate. Isocitrate + NADP+ <=> Oxalosuccinate + NADPH + H+ (R01899, EC 1.1.1.42). Catalysed by isocitrate dehydrogenase: BDI_1075. Then: Oxalosuccinate <=> 2-Oxoglutarate + CO2 (R00268, EC 1.1.1.42). Catalysed by isocitrate dehydrogenase: BDI_1075. Alternatively: Isocitrate + NADP+ <=> 2-Oxoglutarate + CO2 + NADPH + H+ (R00267, EC 1.1.1.42). Catalysed by isocitrate dehydrogenase: BDI_1075.

[Isoleucine biosynthesis, pyruvate => 2-oxobutanoate (module M00535, complete in this genome)]
Step 1: Pyruvate => (R)-2-Methylmalate. Acetyl-CoA + Pyruvate + H2O <=> (R)-2-Methylmalate + CoA (R07399, EC 2.3.3.21). Catalysed by (R)-citramalate synthase: BDI_2061.
Step 2: (R)-2-Methylmalate => 2-Methylmaleate. (R)-2-Methylmalate <=> 2-Methylmaleate + H2O (R03896, EC 4.2.1.35). Catalysed by 3-isopropylmalate/(R)-2-methylmalate dehydratase large subunit: BDI_2063; 3-isopropylmalate/(R)-2-methylmalate dehydratase small subunit: BDI_2062.
Step 3: 2-Methylmaleate => D-erythro-3-Methylmalate. 2-Methylmaleate + H2O <=> D-erythro-3-Methylmalate (R03898, EC 4.2.1.35). Catalysed by 3-isopropylmalate/(R)-2-methylmalate dehydratase large subunit: BDI_2063; 3-isopropylmalate/(R)-2-methylmalate dehydratase small subunit: BDI_2062.
Step 4: D-erythro-3-Methylmalate => 2-Oxobutanoate. 2-Oxobutanoate + CO2 + NADH + H+ <=> D-erythro-3-Methylmalate + NAD+ (R00994, EC 1.1.1.85). Catalysed by 3-isopropylmalate dehydrogenase: BDI_2059.

[Leucine biosynthesis, 2-oxoisovalerate => 2-oxoisocaproate (module M00432, complete in this genome)]
Step 1: 3-Methyl-2-oxobutanoic acid + Acetyl-CoA => alpha-Isopropylmalate. alpha-Isopropylmalate + CoA <=> Acetyl-CoA + 3-Methyl-2-oxobutanoic acid + H2O (R01213, EC 2.3.3.13). Catalysed by 2-isopropylmalate synthase: BDI_2064.
Step 2: alpha-Isopropylmalate => (2R,3S)-3-Isopropylmalate. alpha-Isopropylmalate <=> 2-Isopropylmaleate + H2O (R03968, EC 4.2.1.33). Catalysed by 3-isopropylmalate/(R)-2-methylmalate dehydratase large subunit: BDI_2063; 3-isopropylmalate/(R)-2-methylmalate dehydratase small subunit: BDI_2062. Then: (2R,3S)-3-Isopropylmalate <=> 2-Isopropylmaleate + H2O (R04001, EC 4.2.1.33). Catalysed by 3-isopropylmalate/(R)-2-methylmalate dehydratase large subunit: BDI_2063; 3-isopropylmalate/(R)-2-methylmalate dehydratase small subunit: BDI_2062.
Step 3: (2R,3S)-3-Isopropylmalate => 4-Methyl-2-oxopentanoate. (2R,3S)-3-Isopropylmalate + NAD+ <=> (2S)-2-Isopropyl-3-oxosuccinate + NADH + H+ (R04426, EC 1.1.1.85). Catalysed by 3-isopropylmalate dehydrogenase: BDI_2059. Then: 4-Methyl-2-oxopentanoate + CO2 <=> (2S)-2-Isopropyl-3-oxosuccinate (R01652). Non-enzymatic.

[Ornithine biosynthesis, glutamate => ornithine (module M00028, partly present)]
Step 1: L-Glutamate => N-Acetyl-L-glutamate. Reaction R00259. No gene is listed for this step.
Step 2: N-Acetyl-L-glutamate => N-Acetyl-L-glutamate 5-phosphate. ATP + N-Acetyl-L-glutamate <=> ADP + N-Acetyl-L-glutamate 5-phosphate (R02649, EC 2.7.2.8). Catalysed by acetylglutamate kinase: BDI_0488.
Step 3: N-Acetyl-L-glutamate 5-phosphate => N-Acetyl-L-glutamate 5-semialdehyde. N-Acetyl-L-glutamate 5-semialdehyde + Orthophosphate + NADP+ <=> N-Acetyl-L-glutamate 5-phosphate + NADPH + H+ (R03443, EC 1.2.1.38). Catalysed by N-acetyl-gamma-glutamyl-phosphate reductase: BDI_0068.
Step 4: N-Acetyl-L-glutamate 5-semialdehyde => N-Acetylornithine. N-Acetylornithine + 2-Oxoglutarate <=> N-Acetyl-L-glutamate 5-semialdehyde + L-Glutamate (R02283, EC 2.6.1.11). Catalysed by acetylornithine/N-succinyldiaminopimelate aminotransferase: BDI_0067.
Step 5: N-Acetylornithine => L-Ornithine. N-Acetylornithine + H2O <=> Acetate + L-Ornithine (R00669, EC 3.5.1.16). Catalysed by acetylornithine deacetylase: BDI_3099.

[Further reactions]
L-Aspartate => 4-Phospho-L-aspartate. ATP + L-Aspartate <=> ADP + 4-Phospho-L-aspartate (R00480, EC 2.7.2.4). Catalysed by aspartate kinase: BDI_2021, BDI_3936.
4-Phospho-L-aspartate => L-Aspartate 4-semialdehyde. L-Aspartate 4-semialdehyde + Orthophosphate + NADP+ <=> 4-Phospho-L-aspartate + NADPH + H+ (R02291, EC 1.2.1.11). Catalysed by aspartate-semialdehyde dehydrogenase: BDI_3269.
Links 2-Oxoglutarate + L-Phenylalanine and L-Glutamate + Phenylpyruvate. L-Phenylalanine + 2-Oxoglutarate <=> Phenylpyruvate + L-Glutamate (R00694, EC 2.6.1.1). Catalysed by aspartate aminotransferase: BDI_2026, BDI_3491.
Links 2-Oxoglutarate + L-Tyrosine and L-Glutamate + 3-(4-Hydroxyphenyl)pyruvate. L-Tyrosine + 2-Oxoglutarate <=> 3-(4-Hydroxyphenyl)pyruvate + L-Glutamate (R00734, EC 2.6.1.1). Catalysed by aspartate aminotransferase: BDI_2026, BDI_3491.
2-Oxoglutarate => Succinyl-CoA. 2 Reduced ferredoxin + Succinyl-CoA + CO2 + 2 H+ <=> 2 Oxidized ferredoxin + 2-Oxoglutarate + CoA (R01197, EC 1.2.7.11, 1.2.7.3). Catalysed by 2-oxoglutarate/2-oxoacid ferredoxin oxidoreductase subunit alpha: BDI_1391, BDI_2807; 2-oxoglutarate/2-oxoacid ferredoxin oxidoreductase subunit beta: BDI_1392, BDI_2806; 2-oxoglutarate ferredoxin oxidoreductase subunit gamma: BDI_1393.
2-Oxoglutarate => Succinyl-CoA. 2-Oxoglutarate + CoA + NAD+ <=> Succinyl-CoA + CO2 + NADH + H+ (R08549, EC 1.2.1.105). Catalysed by dihydrolipoyl dehydrogenase: BDI_0690, BDI_3052; 2-oxoglutarate dehydrogenase E2 component (dihydrolipoamide succinyltransferase): BDI_0688.
2-Oxoadipate => Glutaryl-CoA. 2-Oxoadipate + CoA + NAD+ <=> Glutaryl-CoA + CO2 + NADH + H+ (R01933, EC 1.2.1.-). Catalysed by dihydrolipoyl dehydrogenase: BDI_0690, BDI_3052; 2-oxoglutarate dehydrogenase E2 component (dihydrolipoamide succinyltransferase): BDI_0688.
2-Oxoadipate <=> L-2-Aminoadipate. L-2-Aminoadipate + 2-Oxoglutarate <=> 2-Oxoadipate + L-Glutamate (R01939, EC 2.6.1.39). Catalysed by 2-aminoadipate transaminase: BDI_1252.
Pyruvate => Acetyl-CoA. Pyruvate + CoA + NAD+ <=> Acetyl-CoA + CO2 + NADH + H+ (R00209, EC 1.2.1.104). Catalysed by dihydrolipoyl dehydrogenase: BDI_0690, BDI_3052.
Pyruvate => Acetyl-CoA. 2 Reduced ferredoxin + Acetyl-CoA + CO2 + 2 H+ <=> 2 Oxidized ferredoxin + Pyruvate + CoA (R01196, EC 1.2.7.11). Catalysed by 2-oxoglutarate/2-oxoacid ferredoxin oxidoreductase subunit alpha: BDI_1391, BDI_2807; 2-oxoglutarate/2-oxoacid ferredoxin oxidoreductase subunit beta: BDI_1392, BDI_2806.
3-Methyl-2-oxobutanoic acid => 2-Methylpropanoyl-CoA. 3-Methyl-2-oxobutanoic acid + CoA + NAD+ <=> 2-Methylpropanoyl-CoA + CO2 + NADH + H+ (R01210, EC 1.2.1.25). Catalysed by dihydrolipoyl dehydrogenase: BDI_0690, BDI_3052; 2-oxoisovalerate dehydrogenase E1 component: BDI_0687.
2-Oxobutanoate <=> (S)-2-Aminobutanoate. (S)-2-Aminobutanoate + 2-Oxoglutarate <=> 2-Oxobutanoate + L-Glutamate (R10991, EC 2.6.1.42). Catalysed by branched-chain amino acid aminotransferase: BDI_1775.
(S)-3-Methyl-2-oxopentanoic acid => (S)-2-Methylbutanoyl-CoA. (S)-3-Methyl-2-oxopentanoic acid + CoA + NAD+ <=> (S)-2-Methylbutanoyl-CoA + CO2 + NADH + H+ (R03171, EC 1.2.1.25). Catalysed by dihydrolipoyl dehydrogenase: BDI_0690, BDI_3052; 2-oxoisovalerate dehydrogenase E1 component: BDI_0687.
Oxaloacetate <=> L-Aspartate. L-Aspartate + 2-Oxoglutarate <=> Oxaloacetate + L-Glutamate (R00355, EC 2.6.1.1). Catalysed by aspartate aminotransferase: BDI_2026, BDI_3491.
alpha-Isopropylmalate => (2R,3S)-3-Isopropylmalate. (2R,3S)-3-Isopropylmalate <=> alpha-Isopropylmalate (R10170, EC 4.2.1.33). Catalysed by 3-isopropylmalate/(R)-2-methylmalate dehydratase large subunit: BDI_2063; 3-isopropylmalate/(R)-2-methylmalate dehydratase small subunit: BDI_2062.
(2R,3S)-3-Isopropylmalate => 4-Methyl-2-oxopentanoate. (2R,3S)-3-Isopropylmalate + NAD+ <=> 4-Methyl-2-oxopentanoate + CO2 + NADH + H+ (R10052, EC 1.1.1.85). Catalysed by 3-isopropylmalate dehydrogenase: BDI_2059.
4-Methyl-2-oxopentanoate <=> L-Leucine. L-Leucine + 2-Oxoglutarate <=> 4-Methyl-2-oxopentanoate + L-Glutamate (R01090, EC 2.6.1.42). Catalysed by branched-chain amino acid aminotransferase: BDI_1775.
4-Methyl-2-oxopentanoate => 3-Methylbutanoyl-CoA. 4-Methyl-2-oxopentanoate + CoA + NAD+ <=> 3-Methylbutanoyl-CoA + CO2 + NADH + H+ (R01651, EC 1.2.1.25). Catalysed by dihydrolipoyl dehydrogenase: BDI_0690, BDI_3052; 2-oxoisovalerate dehydrogenase E1 component: BDI_0687.
L-Alanine <=> Pyruvate. L-Alanine + Glyoxylate <=> Pyruvate + Glycine (R00369, EC 2.6.1.-). Catalysed by 2-aminoadipate transaminase: BDI_1252.
2-(2'-Methylthio)ethylmalic acid <=> 3-(2'-Methylthio)ethylmalic acid (R08620, EC 4.2.1.170). Catalysed by 3-isopropylmalate/(R)-2-methylmalate dehydratase large subunit: BDI_2063.
Links 2-Oxo-5-methylthiopentanoic acid and Homomethionine. 2-Oxo-5-methylthiopentanoic acid + L-Amino acid <=> Homomethionine + 2-Oxo acid (R08622, EC 2.6.1.-). Catalysed by branched-chain amino acid aminotransferase: BDI_1775.
2-(3'-Methylthio)propylmalic acid <=> 3-(3'-Methylthio)propylmalic acid (R08624, EC 4.2.1.170). Catalysed by 3-isopropylmalate/(R)-2-methylmalate dehydratase large subunit: BDI_2063.
Links 2-Oxo-6-methylthiohexanoic acid and Dihomomethionine. 2-Oxo-6-methylthiohexanoic acid + L-Amino acid <=> Dihomomethionine + 2-Oxo acid (R08626, EC 2.6.1.-). Catalysed by branched-chain amino acid aminotransferase: BDI_1775.
2-(4'-Methylthio)butylmalic acid <=> 3-(4'-Methylthio)butylmalic acid (R08628, EC 4.2.1.170). Catalysed by 3-isopropylmalate/(R)-2-methylmalate dehydratase large subunit: BDI_2063.
2-(5'-Methylthio)pentylmalic acid <=> 3-(5'-Methylthio)pentylmalic acid (R08634, EC 4.2.1.170). Catalysed by 3-isopropylmalate/(R)-2-methylmalate dehydratase large subunit: BDI_2063.
2-(6'-Methylthio)hexylmalic acid <=> 3-(6'-Methylthio)hexylmalic acid (R08641, EC 4.2.1.170). Catalysed by 3-isopropylmalate/(R)-2-methylmalate dehydratase large subunit: BDI_2063.
2-(7'-Methylthio)heptylmalic acid <=> 3-(7'-Methylthio)heptylmalic acid (R08645, EC 4.2.1.170). Catalysed by 3-isopropylmalate/(R)-2-methylmalate dehydratase large subunit: BDI_2063.

[Modules complete in this genome]
Valine/isoleucine biosynthesis, pyruvate => valine / 2-oxobutanoate => isoleucine (M00019)
Citrate cycle, first carbon oxidation, oxaloacetate => 2-oxoglutarate (M00010)
Isoleucine biosynthesis, pyruvate => 2-oxobutanoate (M00535)
Leucine biosynthesis, 2-oxoisovalerate => 2-oxoisocaproate (M00432)
